Pathway: Nucleotide metabolism - Encephalitozoon cuniculi
KEGG pathway ecu01232
Organism: Encephalitozoon cuniculi (Eukaryotes > Fungi > Fungi incertae sedis > Microsporidia)
The steps and any description are KEGG's general ones. This genome's genes are matched to them by orthology.
Class: Pathway map

## Deoxyribonucleotide biosynthesis, ADP/GDP/CDP/UDP => dATP/dGTP/dCTP/dUTP (module M00053, complete in this genome)
1. ADP => dADP. dADP + Thioredoxin disulfide + H2O <=> Thioredoxin + ADP (R02017, EC 1.17.4.1). Catalysed by ribonucleoside-diphosphate reductase subunit M1: ECU10_0920; ribonucleoside-diphosphate reductase subunit M2: ECU06_0730.
2. dADP <=> dATP. ATP + dADP <=> ADP + dATP (R01137, EC 2.7.4.6). Catalysed by nucleoside-diphosphate kinase: ECU06_1530.
3. New starting compound: GDP => dGDP. dGDP + Thioredoxin disulfide + H2O <=> GDP + Thioredoxin (R02019, EC 1.17.4.1). Catalysed by ribonucleoside-diphosphate reductase subunit M1: ECU10_0920; ribonucleoside-diphosphate reductase subunit M2: ECU06_0730.
4. dGDP <=> dGTP. ATP + dGDP <=> ADP + dGTP (R01857, EC 2.7.4.6). Catalysed by nucleoside-diphosphate kinase: ECU06_1530.
5. New starting compound: CDP => dCDP. dCDP + Thioredoxin disulfide + H2O <=> Thioredoxin + CDP (R02024, EC 1.17.4.1). Catalysed by ribonucleoside-diphosphate reductase subunit M1: ECU10_0920; ribonucleoside-diphosphate reductase subunit M2: ECU06_0730.
6. dCDP <=> dCTP. ATP + dCDP <=> ADP + dCTP (R02326, EC 2.7.4.6). Catalysed by nucleoside-diphosphate kinase: ECU06_1530.
7. New starting compound: UDP <=> dUDP. dUDP + Thioredoxin disulfide + H2O <=> Thioredoxin + UDP (R02018, EC 1.17.4.1). Catalysed by ribonucleoside-diphosphate reductase subunit M1: ECU10_0920; ribonucleoside-diphosphate reductase subunit M2: ECU06_0730.
8. dUDP <=> dUTP. ATP + dUDP <=> ADP + dUTP (R02331, EC 2.7.4.6). Catalysed by nucleoside-diphosphate kinase: ECU06_1530.

## Pyrimidine deoxyribonucleotide biosynthesis, UDP => dTTP (module M00938, partly present)
1. UDP <=> dUDP. Reaction R02018 (ECU10_0920, ECU06_0730), as in step 7 of module M00053.
2. dUDP <=> dUTP. Reaction R02331 (ECU06_1530), as in step 8 of module M00053.
3. dUTP => dUMP. dUTP + H2O <=> dUMP + Diphosphate (R02100, EC 3.6.1.23). Catalysed by dUTP diphosphatase: ECU06_0430.
4. dUMP => dTMP. Reaction R02101 or R06613. No gene is listed for this step.
5. dTMP => dTDP. ATP + dTMP <=> ADP + dTDP (R02094, EC 2.7.4.9). Catalysed by dTMP kinase: ECU04_1220.
6. dTDP <=> dTTP. ATP + dTDP <=> ADP + dTTP (R02093, EC 2.7.4.6). Catalysed by nucleoside-diphosphate kinase: ECU06_1530.

## Pyrimidine ribonucleotide biosynthesis, UMP => UDP/UTP,CDP/CTP (module M00052, partly present)
1. UMP <=> UDP. Reaction R00158. No gene is listed for this step.
2. UDP <=> UTP. ATP + UDP <=> ADP + UTP (R00156, EC 2.7.4.6). Catalysed by nucleoside-diphosphate kinase: ECU06_1530.
3. UTP => CTP. ATP + UTP + Ammonia <=> ADP + Orthophosphate + CTP (R00571, EC 6.3.4.2). Catalysed by CTP synthase: ECU11_0480, ECU11_0880. Alternatively: ATP + UTP + L-Glutamine + H2O <=> ADP + Orthophosphate + CTP + L-Glutamate (R00573, EC 6.3.4.2). Catalysed by CTP synthase: ECU11_0480, ECU11_0880.
4. CTP <=> CDP. ATP + CDP <=> ADP + CTP (R00570, EC 2.7.4.6). Catalysed by nucleoside-diphosphate kinase: ECU06_1530.

## Adenine ribonucleotide biosynthesis, IMP => ADP,ATP (module M00049, partly present)
1. IMP => N6-(1,2-Dicarboxyethyl)-AMP. Reaction R01135. No gene is listed for this step.
2. N6-(1,2-Dicarboxyethyl)-AMP => AMP. Reaction R01083. No gene is listed for this step.
3. AMP <=> ADP. ATP + AMP <=> 2 ADP (R00127, EC 2.7.4.3). Catalysed by adenylate kinase: ECU06_0650; adenylate kinase: ECU10_0960.
4. ADP <=> ATP. ATP + NDP <=> ADP + Nucleoside triphosphate (R00331, EC 2.7.4.6). Catalysed by nucleoside-diphosphate kinase: ECU06_1530.

## Guanine ribonucleotide biosynthesis, IMP => GDP,GTP (module M00050, partly present)
1. IMP => Xanthosine 5'-phosphate. Reaction R01130. No gene is listed for this step.
2. Xanthosine 5'-phosphate => GMP. Reaction R01230 or R01231. No gene is listed for this step.
3. GMP <=> GDP. ATP + GMP <=> ADP + GDP (R00332, EC 2.7.4.8). Catalysed by guanylate kinase: ECU01_1220.
4. GDP <=> GTP. ATP + GDP <=> ADP + GTP (R00330, EC 2.7.4.6). Catalysed by nucleoside-diphosphate kinase: ECU06_1530.

## Further reactions
  dGMP <=> dGDP. ATP + dGMP <=> ADP + dGDP (R02090, EC 2.7.4.8). Catalysed by guanylate kinase: ECU01_1220.
  CMP <=> CDP. ATP + CMP <=> ADP + CDP (R00512, EC 2.7.4.25). Catalysed by CMP/dCMP kinase: ECU03_1270.
  dUMP => dUDP. ATP + dUMP <=> ADP + dUDP (R02098, EC 2.7.4.9). Catalysed by dTMP kinase: ECU04_1220.
  Deoxyuridine => dUMP. ATP + Deoxyuridine <=> ADP + dUMP (R02099, EC 2.7.1.21). Catalysed by thymidine kinase: ECU01_0740i.
  dCMP <=> dCDP. ATP + dCMP <=> ADP + dCDP (R01665, EC 2.7.4.25). Catalysed by CMP/dCMP kinase: ECU03_1270.
  Thymidine => dTMP. ATP + Thymidine <=> ADP + dTMP (R01567, EC 2.7.1.21). Catalysed by thymidine kinase: ECU01_0740i.
  XTP => Xanthosine 5'-phosphate. XTP + H2O <=> Xanthosine 5'-phosphate + Diphosphate (R02720, EC 3.6.1.66). Catalysed by XTP/dITP diphosphohydrolase: ECU04_1180.
  dIDP <=> dITP. ATP + dIDP <=> ADP + dITP (R03530, EC 2.7.4.6). Catalysed by nucleoside-diphosphate kinase: ECU06_1530.
  dITP => 2'-Deoxyinosine 5'-phosphate. dITP + H2O <=> 2'-Deoxyinosine 5'-phosphate + Diphosphate (R03531, EC 3.6.1.66). Catalysed by XTP/dITP diphosphohydrolase: ECU04_1180.
  IDP <=> ITP. ATP + IDP <=> ADP + ITP (R00722, EC 2.7.4.6). Catalysed by nucleoside-diphosphate kinase: ECU06_1530.
  dAMP <=> dADP. ATP + dAMP <=> ADP + dADP (R01547, EC 2.7.4.3). Catalysed by adenylate kinase: ECU06_0650; adenylate kinase: ECU10_0960.

## Modules complete in this genome
  Deoxyribonucleotide biosynthesis, ADP/GDP/CDP/UDP => dATP/dGTP/dCTP/dUTP (M00053)
